Path2Models BMID000000140628: Galactose metabolism
Organism: Burkholderia pseudomallei (strain 1106a)
25 reactions and 25 genes.
The model assigns no subsystems; reactions are grouped by the KEGG pathway of their KEGG reaction, so a group may be only a fragment of its pathway. Arrows are two-way because the pipeline did not curate directions.

reaction | equation | compartment | EC | gene rule | PMID
MNXR34277_i: alpha-D-Glucose 1-phosphate 1,6-phosphomutase | alpha-D-glucose 6-phosphate(2-) <-> alpha-D-glucose 1-phosphate(2-) | intracellular | 5.4.2.10, 5.4.2.2, 5.4.2.5, 5.4.2.6, 5.4.2.8 | BURPS1106A_3119 or MetaCyc_GHVF_3119_MONOMER | -
MNXR37123_i: UTP:alpha-D-glucose-1-phosphate uridylyltransferase | H(+) + diphosphate(3-) + UDP-D-glucose(2-) <-> H(+) + UTP (3-) + alpha-D-glucose 1-phosphate(2-) | intracellular | 2.7.7.9 | BURPS1106A_1690 or BURPS1106A_3248 or BURPS1106A_A2283 or MetaCyc_GHVF_6365_MONOMER or MetaCyc_GHVF_1691_MONOMER or MetaCyc_GHVF_3248_MONOMER | -
MNXR56013_i: UDP-glucose:alpha-D-galactose-1-phosphate uridylyltransferase | alpha-D-galactose 1-phosphate(2-) + UDP-D-glucose(2-) <-> alpha-D-glucose 1-phosphate(2-) + UDP-alpha-D-galactose | intracellular | 2.7.7.12 | - | -
MNXR55998_i: UDP-glucose 4-epimerase | UDP-D-glucose(2-) <-> UDP-alpha-D-galactose | intracellular | 5.1.3.2 | BURPS1106A_3124 or BURPS1106A_3129 or BURPS1106A_3134 or MetaCyc_GHVF_3124_MONOMER | -
MNXR55999_i: UDP-D-galactopyranose furanomutase | UDP-alpha-D-galactose <-> UDP-alpha-D-galactofuranose | intracellular | 5.4.99.9 | - | -
MNXR59464_i: UTP:D-Tagatose 6-phosphate 1-phosphotransferase | 2 H(+) + D-tagatose 1,6-bisphosphate + UDP <-> UTP (3-) + D-tagatofuranose 6-phosphate(2-) | intracellular | 2.7.1.11 | BURPS1106A_A2659 | -
MNXR4173_i: ATP:D-tagatose-6-phosphate 1-phosphotransferase | H(+) + D-tagatose 1,6-bisphosphate + ADP <-> ATP + D-tagatofuranose 6-phosphate(2-) | intracellular | 2.7.1.11, 2.7.1.144, 2.7.1.145, 2.7.1.56 | BURPS1106A_A2659 or MetaCyc_GHVF_873_MONOMER | -
MNXR59463_i: CTP:D-Tagatose 6-phosphate 1-phosphotransferase | 2 H(+) + D-tagatose 1,6-bisphosphate + CDP <-> CTP(3-) + D-tagatofuranose 6-phosphate(2-) | intracellular | 2.7.1.11 | BURPS1106A_A2659 | -
MNXR59465_i: ITP:D-Tagatose 6-phosphate 1-phosphotransferase | 2 H(+) + D-tagatose 1,6-bisphosphate + IDP <-> ITP(3-) + D-tagatofuranose 6-phosphate(2-) | intracellular | 2.7.1.11 | BURPS1106A_A2659 | -
MNXR14890_i: ATP:alpha-D-glucose 6-phosphotransferase | H(+) + alpha-D-glucose 6-phosphate(2-) + ADP <-> ATP + alpha-D-glucose | intracellular | 2.7.1.1, 2.7.1.2 | BURPS1106A_3055 | -
MNXR14892_i: alpha-D-Glucose 6-phosphate phosphohydrolase | H2O + alpha-D-glucose 6-phosphate(2-) <-> phosphate + alpha-D-glucose | intracellular | 3.1.3.9 | BURPS1106A_3055 | -
MNXR5031_i: D-tagatose 1,6-bisphosphate D-glyceraldehyde-3-phosphate-lyase (glycerone-phosphate-forming) | D-tagatose 1,6-bisphosphate <-> D-glyceraldehyde 3-phosphate + glycerone phosphate | intracellular | 4.1.2.40 | BURPS1106A_0874 | -
MNXR33277_i: 2-dehydro-3-deoxy-D-galactonate-6-phosphate D-glyceraldehyde-3-phosphate-lyase (pyruvate-forming) | pyruvate + D-glyceraldehyde 3-phosphate <-> 6-phosphonato-2-dehydro-3-deoxy-D-galactate(3-) | intracellular | 4.1.2.21 | BURPS1106A_3488 or MetaCyc_GHVF_3488_MONOMER | -
MNXR33792_i: ATP:2-dehydro-3-deoxy-galactonokinase | H(+) + ADP + 6-phosphonato-2-dehydro-3-deoxy-D-galactate(3-) <-> 2-dehydro-3-deoxy-D-galactonate + ATP | intracellular | 2.7.1.58 | BURPS1106A_3489 or MetaCyc_GHVF_3489_MONOMER | -
MNXR2500_i: D-Galactonate hydro-lyase | D-galactonate <-> 2-dehydro-3-deoxy-D-galactonate + H2O | intracellular | 4.2.1.6 | BURPS1106A_0752 or MetaCyc_GHVF_751_MONOMER | -
MNXR32322_i: Raffinose galactohydrolase | H2O + raffinose <-> sucrose + D-galactopyranose | intracellular | 3.2.1.22 | BURPS1106A_A2815 | -
MNXR35877_i: R03634 | raffinose + D-galactopyranose <-> stachyose + H2O | intracellular | 3.2.1.22 | BURPS1106A_A2815 | -
MNXR59878_i: R05549 | melibiose + D-galactopyranose <-> manninotriose + H2O | intracellular | 3.2.1.22 | BURPS1106A_A2815 | -
MNXR31560_i: Galactosylglycerol galactohydrolase | H2O + 3-beta-D-galactosyl-sn-glycerol <-> alditol + D-galactopyranose | intracellular | 3.2.1.22 | BURPS1106A_A2815 | -
MNXR31168_i: Epimelibiose galactohydrolase | H2O + Epimelibiose <-> D-mannopyranose + D-galactopyranose | intracellular | 3.2.1.22 | BURPS1106A_A2815 | -
MNXR55703_i: Melibiitol galactohydrolase | H2O + 1-O-β-D-glucopyranosyl-D-mannitol <-> D-glucitol + D-galactopyranose | intracellular | 3.2.1.22 | BURPS1106A_A2815 | -
MNXR31508_i: 3-O-alpha-D-Galactosyl-1D-myo-inositol galactohydrolase | H2O + alpha-D-galactosyl-(1->3)-1D-myo-inositol <-> myo-inositol + D-galactopyranose | intracellular | 3.2.1.22 | BURPS1106A_A2815 | -
MNXR35564_i: D-Galactose:oxygen 6-oxidoreductase | H2O + dioxygen + D-galactopyranose <-> H(+) + D-galactonate + hydrogen peroxide | intracellular | 1.1.3.9 | BURPS1106A_1597 | -
MNXR31035_i: melibiose galactohydrolase | melibiose + H2O <-> D-glucopyranose + D-galactopyranose | intracellular | 3.2.1.20, 3.2.1.22 | BURPS1106A_A2815 | -
MNXR59797_i: N-acetyl-D-galactosamine 6-phosphate amidohydrolase | H2O + N-acetyl-D-galactosamine 6-phosphate <-> acetate + D-galactosamine 6-phosphate | intracellular | 3.5.1.25 | MetaCyc_GHVF_551_MONOMER | -

Genes: BURPS1106A_3119, MetaCyc_GHVF_3119_MONOMER, BURPS1106A_3055, BURPS1106A_1690, BURPS1106A_3248, BURPS1106A_A2283, MetaCyc_GHVF_6365_MONOMER, MetaCyc_GHVF_1691_MONOMER, MetaCyc_GHVF_3248_MONOMER, BURPS1106A_A2815, BURPS1106A_A2659, MetaCyc_GHVF_873_MONOMER, BURPS1106A_0874, BURPS1106A_3488, MetaCyc_GHVF_3488_MONOMER, BURPS1106A_3124, BURPS1106A_3129, BURPS1106A_3134, MetaCyc_GHVF_3124_MONOMER, BURPS1106A_3489, MetaCyc_GHVF_3489_MONOMER, BURPS1106A_0752, MetaCyc_GHVF_751_MONOMER, BURPS1106A_1597, MetaCyc_GHVF_551_MONOMER